One subsystem of The Consensus Genome-Scale Metabolic Model of Yeast (hongzhonglu/digital_cell_course), a genome-scale metabolic model of Saccharomyces cerevisiae S288C: 5 reactions and 4 genes.

- 5,10-methylenetetrahydrofolate + H+ + NADPH → 5-methyltetrahydrofolate + NADP(+) in the cytoplasm. 5,10-methylenetetrahydrofolate reductase (NADPH) (EC 1.5.1.20), encoded by MET13 [YGL125W] or MET12 [YPL023C]. PMID 21623372. model.S(601,63) curated (PR #222)
- 5,10-methylenetetrahydrofolate + NADP(+) ⇌ 5,10-methenyl-THF + NADPH in the cytoplasm. methylenetetrahydrofolate dehydrogenase (NADP) (EC 1.5.1.5, 3.5.4.9, 6.3.4.3), encoded by ADE3 [YGR204W].
- 5,10-methenyl-THF + H2O ⇌ 10-formyl-THF + H+ in the cytoplasm. methenyltetrahydrofolate cyclohydrolase (EC 1.5.1.5, 3.5.4.9, 6.3.4.3), encoded by ADE3 [YGR204W].
- ATP + formate + THF ⇌ 10-formyl-THF + ADP + phosphate in the cytoplasm. formate-tetrahydrofolate ligase (EC 1.5.1.5, 3.5.4.9, 6.3.4.3), encoded by ADE3 [YGR204W]. PMID 10871621, 1916088, 8852837.
- 5,10-methylenetetrahydrofolate + NAD → 5,10-methenyl-THF + NADH in the cytoplasm. methylenetetrahydrofolate dehydrogenase (NAD) (EC 1.5.1.15), encoded by MTD1 [YKR080W].

Genes: MET13, MET12, ADE3, MTD1

Subsystem: One carbon pool by folate